bin.4.permissive (franciscozorrilla/metaGEM): Reactions with no subsystem
Organism: an organism or community that the file does not name
11 reactions and 4 genes.

1. Alcohol dehydrogenase (butanol) NADP depnedent, EC 1.1.1, 1.1.1.-, 1.1.1.1
   Nicotinamide adenine dinucleotide phosphate + Butanol => Butanal + H+ + Nicotinamide adenine dinucleotide phosphate - reduced  (cytosol)
   Genes: NODE_43_length_21263_cov_4_550971

2. KDOCT, EC 2.7.7.38
   CTP + 3-Deoxy-D-manno-2-octulosonate => CMP-3-deoxy-D-manno-octulosonate + Diphosphate  (cytosol)

3. Nicotinate phosphoribosyltransferase
   Nicotinate D-ribonucleotide + Diphosphate <=> H+ + Nicotinate + 5-Phospho-alpha-D-ribose 1-diphosphate  (cytosol)

4. SCYSSL
   2 Reduced glutathione + S-Sulfo-L-cysteine <=> L-Cysteine + Oxidized glutathione + H+ + Sulfite  (cytosol)

5. Cysteine lyase (nadph)
   L-Cysteine + H+ + Nicotinamide adenine dinucleotide phosphate - reduced => L-Alanine + Hydrogen sulfide + Nicotinamide adenine dinucleotide phosphate  (cytosol)
   Genes: NODE_91_length_7423_cov_5_208469

6. Biomass reaction
   0.000215957 10-Formyltetrahydrofolate + 0.497466 L-Alanine + 0.000215957 S-Adenosyl-L-methionine + 0.286451 L-Arginine + 0.233442 L-Asparagine + 0.233442 L-Aspartate + 52.4155 ATP + 0.00504062 Calcium + 0.00504062 Chloride + 0.000557809 Coenzyme A + 9.68419e-05 Co2+ + 0.129292 CTP + 0.000686609 Cu2+ + 0.0886878 L-Cysteine + 0.0253397 DATP + 0.0261638 DCTP + 0.0261638 DGTP + 0.0253397 DTTP + 0.000215957 Flavin adenine dinucleotide oxidized + 0.00650293 Fe2+ + 0.00756142 Fe3+ + 0.254849 L-Glutamine + 0.254849 L-Glutamate + 0.59329 Glycine + 0.208303 GTP + 47.0666 H2O + 0.0917461 L-Histidine + 0.281354 L-Isoleucine + 0.189029 Potassium + 0.436303 L-Leucine + 0.332324 L-Lysine + 0.148832 L-Methionine + 0.00840103 Magnesium + 0.000215957 5,10-Methylenetetrahydrofolate + 0.000669178 Mn2+ + 9.68419e-05 Menaquinol 8 + 0.00177318 Nicotinamide adenine dinucleotide + 0.000432883 Nicotinamide adenine dinucleotide phosphate + 0.179414 L-Phenylalanine + 0.214074 L-Proline + 0.000215957 Pyridoxal 5'-phosphate + 0.000215957 Riboflavin + 0.208977 L-Serine + 0.004201 Sulfate + 0.000215957 5,6,7,8-Tetrahydrofolate + 0.000215957 Thiamine diphosphate + 0.245675 L-Threonine + 0.0550478 L-Tryptophan + 0.133541 L-Tyrosine + 0.0968419 Undecaprenyl-diphospho-N-acetylmuramoyl-(N-acetylglucosamine)-L-ala-D-glu-meso-2,6-diaminopimeloyl-D-ala-D-ala + 0.139553 UTP + 0.409798 L-Valine + 0.000330231 Zinc => 52.2462 ADP + 52.2462 H+ + 52.242 Phosphate + 0.749462 Diphosphate  (cytosol)

7. Cystathionine b synthase
   L-Homocysteine + L-Serine => H2O + L Cystathionine  (cytosol)

8. Cystathionine g lyase
   H2O + L Cystathionine => 2-Oxobutanoate + L-Cysteine + Ammonium  (cytosol)

9. Ferredoxin : nadp reductase
   H+ + Nicotinamide adenine dinucleotide - reduced + 2 Nicotinamide adenine dinucleotide phosphate + Ferredoxin (reduced form 4:2) => Nicotinamide adenine dinucleotide + 2 Nicotinamide adenine dinucleotide phosphate - reduced + Ferredoxin (oxidized form 4:2)  (cytosol)
   Genes: NODE_94_length_6834_cov_3_861632

10. Pyruvate synthase
   Coenzyme A + Pyruvate + Ferredoxin (oxidized form 4:2) <=> Acetyl-CoA + CO2 + H+ + Ferredoxin (reduced form 4:2)  (cytosol)
   Genes: NODE_111_length_4095_cov_4_969307

11. Hydroxymethylglutaryl CoA synthase (ir), EC 2.3.3.10
   Acetoacetyl-CoA + Acetyl-CoA + H2O => Coenzyme A + H+ + Hydroxymethylglutaryl CoA C27H39N7O20P3S  (cytosol)